Transport, Inner Membrane in an organism or community that the file does not name (part 2 of 2)
Subsystem of SRR9206445.asm1 (Gibbons-Lab/2021_microbiome_course_data), a genome-scale metabolic model of an organism or community that the file does not name. It holds 223 reactions and 82 genes.
The model file names no subsystems; reactions are grouped by the subsystem or pathway that their identifiers have in BiGG, VMH, KEGG or MetaCyc, so a group may be only a fragment of its pathway.

123. Phosphatidate transport via ABC system (n-C14:1, periplasm) (PA141abcpp)
   ATP [cytosol] + H2O [cytosol] + 1,2-ditetradec-7-enoyl-sn-glycerol 3-phosphate [cytosol] => ADP [cytosol] + H+ [cytosol] + 1,2-ditetradec-7-enoyl-sn-glycerol 3-phosphate [periplasm] + Phosphate [cytosol]
   Genes: k141_68_132

124. Phosphatidate transport via ABC system (n-C16:0, periplasm) (PA160abcpp)
   ATP [cytosol] + H2O [cytosol] + 1,2-dihexadecanoyl-sn-glycerol 3-phosphate [cytosol] => ADP [cytosol] + H+ [cytosol] + 1,2-dihexadecanoyl-sn-glycerol 3-phosphate [periplasm] + Phosphate [cytosol]
   Genes: k141_68_132

125. Phosphatidate transport via ABC system (n-C16:1, periplasm) (PA161abcpp)
   ATP [cytosol] + H2O [cytosol] + 1,2-dihexadec-9-enoyl-sn-glycerol 3-phosphate [cytosol] => ADP [cytosol] + H+ [cytosol] + 1,2-dihexadec-9-enoyl-sn-glycerol 3-phosphate [periplasm] + Phosphate [cytosol]
   Genes: k141_68_132

126. Phosphatidate transport via ABC system (n-C18:0, periplasm) (PA180abcpp)
   ATP [cytosol] + H2O [cytosol] + 1,2-dioctadecanoyl-sn-glycerol 3-phosphate [cytosol] => ADP [cytosol] + H+ [cytosol] + 1,2-dioctadecanoyl-sn-glycerol 3-phosphate [periplasm] + Phosphate [cytosol]
   Genes: k141_68_132

127. Phosphatidate transport via ABC system (n-C18:1, periplasm) (PA181abcpp)
   ATP [cytosol] + H2O [cytosol] + 1,2-dioctadec-11-enoyl-sn-glycerol 3-phosphate [cytosol] => ADP [cytosol] + H+ [cytosol] + 1,2-dioctadec-11-enoyl-sn-glycerol 3-phosphate [periplasm] + Phosphate [cytosol]
   Genes: k141_68_132

128. Phosphatidylethanolamine transport via ABC system (n-C12:0, periplasm) (PE120abcpp)
   ATP [cytosol] + H2O [cytosol] + Phosphatidylethanolamine (didodecanoyl, n-C12:0) [cytosol] => ADP [cytosol] + H+ [cytosol] + Phosphatidylethanolamine (didodecanoyl, n-C12:0) [periplasm] + Phosphate [cytosol]
   Genes: k141_68_132

129. Phosphatidylethanolamine transport via ABC system (n-C14:0, periplasm) (PE140abcpp)
   ATP [cytosol] + H2O [cytosol] + Phosphatidylethanolamine (ditetradecanoyl, n-C14:0) [cytosol] => ADP [cytosol] + H+ [cytosol] + Phosphatidylethanolamine (ditetradecanoyl, n-C14:0) [periplasm] + Phosphate [cytosol]
   Genes: k141_68_132

130. Phosphatidylethanolamine transport via ABC system (n-C14:1, periplasm) (PE141abcpp)
   ATP [cytosol] + H2O [cytosol] + Phosphatidylethanolamine (ditetradec-7-enoyl, n-C14:1) [cytosol] => ADP [cytosol] + H+ [cytosol] + Phosphatidylethanolamine (ditetradec-7-enoyl, n-C14:1) [periplasm] + Phosphate [cytosol]
   Genes: k141_68_132

131. Phosphatidylethanolamine transport via ABC system (n-C16:0, periplasm) (PE160abcpp)
   ATP [cytosol] + H2O [cytosol] + Phosphatidylethanolamine (dihexadecanoyl, n-C16:0) [cytosol] => ADP [cytosol] + H+ [cytosol] + Phosphatidylethanolamine (dihexadecanoyl, n-C16:0) [periplasm] + Phosphate [cytosol]
   Genes: k141_68_132

132. Phosphatidylethanolamine transport via ABC system (n-C16:1, periplasm) (PE161abcpp)
   ATP [cytosol] + H2O [cytosol] + Phosphatidylethanolamine (dihexadec-9enoyl, n-C16:1) [cytosol] => ADP [cytosol] + H+ [cytosol] + Phosphatidylethanolamine (dihexadec-9enoyl, n-C16:1) [periplasm] + Phosphate [cytosol]
   Genes: k141_68_132

133. Phosphatidylethanolamine transport via ABC system (n-C18:0, periplasm) (PE180abcpp)
   ATP [cytosol] + H2O [cytosol] + Phosphatidylethanolamine (dioctadecanoyl, n-C18:0) [cytosol] => ADP [cytosol] + H+ [cytosol] + Phosphatidylethanolamine (dioctadecanoyl, n-C18:0) [periplasm] + Phosphate [cytosol]
   Genes: k141_68_132

134. Phosphatidylethanolamine transport via ABC system (n-C18:1, periplasm) (PE181abcpp)
   ATP [cytosol] + H2O [cytosol] + Phosphatidylethanolamine (dioctadec-11-enoyl, n-C18:1) [cytosol] => ADP [cytosol] + H+ [cytosol] + Phosphatidylethanolamine (dioctadec-11-enoyl, n-C18:1) [periplasm] + Phosphate [cytosol]
   Genes: k141_68_132

135. Phosphatidylglycerol transport via ABC system (n-C12:0, periplasm) (PG120abcpp)
   ATP [cytosol] + H2O [cytosol] + Phosphatidylglycerol (didodecanoyl, n-C12:0) [cytosol] => ADP [cytosol] + H+ [cytosol] + Phosphatidylglycerol (didodecanoyl, n-C12:0) [periplasm] + Phosphate [cytosol]
   Genes: k141_68_132

136. Phosphatidylglycerol transport via ABC system (n-C14:0, periplasm) (PG140abcpp)
   ATP [cytosol] + H2O [cytosol] + Phosphatidylglycerol (ditetradecanoyl, n-C14:0) [cytosol] => ADP [cytosol] + H+ [cytosol] + Phosphatidylglycerol (ditetradecanoyl, n-C14:0) [periplasm] + Phosphate [cytosol]
   Genes: k141_68_132

137. Phosphatidylglycerol transport via ABC system (n-C14:1, periplasm) (PG141abcpp)
   ATP [cytosol] + H2O [cytosol] + Phosphatidylglycerol (ditetradec-7-enoyl, n-C14:1) [cytosol] => ADP [cytosol] + H+ [cytosol] + Phosphatidylglycerol (ditetradec-7-enoyl, n-C14:1) [periplasm] + Phosphate [cytosol]
   Genes: k141_68_132

138. Phosphatidylglycerol transport via ABC system (n-C16:0, periplasm) (PG160abcpp)
   ATP [cytosol] + H2O [cytosol] + Phosphatidylglycerol (dihexadecanoyl, n-C16:0) [cytosol] => ADP [cytosol] + H+ [cytosol] + Phosphatidylglycerol (dihexadecanoyl, n-C16:0) [periplasm] + Phosphate [cytosol]
   Genes: k141_68_132

139. Phosphatidylglycerol transport via ABC system (n-C16:1, periplasm) (PG161abcpp)
   ATP [cytosol] + H2O [cytosol] + Phosphatidylglycerol (dihexadec-9-enoyl, n-C16:1) [cytosol] => ADP [cytosol] + H+ [cytosol] + Phosphatidylglycerol (dihexadec-9-enoyl, n-C16:1) [periplasm] + Phosphate [cytosol]
   Genes: k141_68_132

140. Phosphatidylglycerol transport via ABC system (n-C18:0, periplasm) (PG180abcpp)
   ATP [cytosol] + H2O [cytosol] + Phosphatidylglycerol (dioctadecanoyl, n-C18:0) [cytosol] => ADP [cytosol] + H+ [cytosol] + Phosphatidylglycerol (dioctadecanoyl, n-C18:0) [periplasm] + Phosphate [cytosol]
   Genes: k141_68_132

141. Phosphatidylglycerol transport via ABC system (n-C18:1, periplasm) (PG181abcpp)
   ATP [cytosol] + H2O [cytosol] + Phosphatidylglycerol (dioctadec-11-enoyl, n-C18:1) [cytosol] => ADP [cytosol] + H+ [cytosol] + Phosphatidylglycerol (dioctadec-11-enoyl, n-C18:1) [periplasm] + Phosphate [cytosol]
   Genes: k141_68_132

142. Phosphatidylglycerophosphate transport via ABC system (n-C12:0, periplasm) (PGP120abcpp)
   ATP [cytosol] + H2O [cytosol] + Phosphatidylglycerophosphate (didodecanoyl, n-C12:0) [cytosol] => ADP [cytosol] + H+ [cytosol] + Phosphatidylglycerophosphate (didodecanoyl, n-C12:0) [periplasm] + Phosphate [cytosol]
   Genes: k141_68_132

143. Phosphatidylglycerophosphate transport via ABC system (n-C14:0, periplasm) (PGP140abcpp)
   ATP [cytosol] + H2O [cytosol] + Phosphatidylglycerophosphate (ditetradecanoyl, n-C14:0) [cytosol] => ADP [cytosol] + H+ [cytosol] + Phosphatidylglycerophosphate (ditetradecanoyl, n-C14:0) [periplasm] + Phosphate [cytosol]
   Genes: k141_68_132

144. Phosphatidylglycerophosphate transport via ABC system (n-C14:1, periplasm) (PGP141abcpp)
   ATP [cytosol] + H2O [cytosol] + Phosphatidylglycerophosphate (ditetradec-7-enoyl, n-C14:1) [cytosol] => ADP [cytosol] + H+ [cytosol] + Phosphatidylglycerophosphate (ditetradec-7-enoyl, n-C14:1) [periplasm] + Phosphate [cytosol]
   Genes: k141_68_132

145. Phosphatidylglycerophosphate transport via ABC system (n-C16:0, periplasm) (PGP160abcpp)
   ATP [cytosol] + H2O [cytosol] + Phosphatidylglycerophosphate (dihexadecanoyl, n-C16:0) [cytosol] => ADP [cytosol] + H+ [cytosol] + Phosphatidylglycerophosphate (dihexadecanoyl, n-C16:0) [periplasm] + Phosphate [cytosol]
   Genes: k141_68_132

146. Phosphatidylglycerophosphate transport via ABC system (n-C16:1, periplasm) (PGP161abcpp)
   ATP [cytosol] + H2O [cytosol] + Phosphatidylglycerophosphate (dihexadec-9-enoyl, n-C16:1) [cytosol] => ADP [cytosol] + H+ [cytosol] + Phosphatidylglycerophosphate (dihexadec-9-enoyl, n-C16:1) [periplasm] + Phosphate [cytosol]
   Genes: k141_68_132

147. Phosphatidylglycerophosphate transport via ABC system (n-C18:0, periplasm) (PGP180abcpp)
   ATP [cytosol] + H2O [cytosol] + Phosphatidylglycerophosphate (dioctadecanoyl, n-C18:0) [cytosol] => ADP [cytosol] + H+ [cytosol] + Phosphatidylglycerophosphate (dioctadecanoyl, n-C18:0) [periplasm] + Phosphate [cytosol]
   Genes: k141_68_132

148. Phosphatidylglycerophosphate transport via ABC system (n-C18:1, periplasm) (PGP181abcpp)
   ATP [cytosol] + H2O [cytosol] + Phosphatidylglycerophosphate (dioctadec-11-enoyl, n-C18:1) [cytosol] => ADP [cytosol] + H+ [cytosol] + Phosphatidylglycerophosphate (dioctadec-11-enoyl, n-C18:1) [periplasm] + Phosphate [cytosol]
   Genes: k141_68_132

149. Phosphate transport in via three Na+ symporter (periplasm) (PIt7ipp)
   3 Sodium [periplasm] + Phosphate [periplasm] => 3 Sodium [cytosol] + Phosphate [cytosol]
   Genes: k141_45_13

150. Inorganic diphosphatase (one proton translocation) (periplasm) (PPA_1pp), EC 3.6.1.1
   H2O [cytosol] + Diphosphate [cytosol] => H+ [periplasm] + 2 Phosphate [cytosol]
   Genes: k141_68_158

151. L-Prolinylglycine (Pro-Gly) transport via ABC system (periplasm) (PROGLYabcpp)
   ATP [cytosol] + H2O [cytosol] + L-Prolinylglycine [periplasm] => ADP [cytosol] + H+ [cytosol] + Phosphate [cytosol] + L-Prolinylglycine [cytosol]
   Genes: k141_130_96

152. L-proline transport via ABC system (periplasm) (PROabcpp)
   ATP [cytosol] + H2O [cytosol] + L-Proline [periplasm] => ADP [cytosol] + H+ [cytosol] + Phosphate [cytosol] + L-Proline [cytosol]
   Genes: k141_132_7 or k141_39_8 or k141_91_34 or (k141_132_6 and k141_132_7) or (k141_132_5 and k141_132_6 and k141_132_7)

153. Putrescine transport via ABC system (periplasm) (PTRCabcpp), EC 3.6.3.31
   ATP [cytosol] + H2O [cytosol] + Putrescine [periplasm] => ADP [cytosol] + H+ [cytosol] + Phosphate [cytosol] + Putrescine [cytosol]
   Genes: k141_2_6 or (k141_2_4 and k141_2_6) or (k141_2_4 and k141_33_32) or (k141_2_5 and k141_2_6) or (k141_2_4 and k141_2_5 and k141_2_6) or (k141_2_4 and k141_2_5 and k141_33_32) or (k141_2_4 and k141_2_5 and k141_65_14)

154. P methyltoluene passive diffusion (P_XYLtpp)
   P-methyltoluene [periplasm] => P-methyltoluene [cytosol]

155. R 3 Hydroxyphenyl acid transport diffusion C100   periplasm (RHAP100tpp)
   3 Hydroxy 10 phenyldecanoic acid [periplasm] <=> 3 Hydroxy 10 phenyldecanoic acid [cytosol]

156. R 3 Hydroxyphenyl acid transport diffusion C50   periplasm (RHAP50tpp)
   3 Hydroxy 5 phenylpentanoic acic [periplasm] <=> 3 Hydroxy 5 phenylpentanoic acic [cytosol]

157. R 3 Hydroxyphenyl acid transport diffusion C60   periplasm (RHAP60tpp)
   3 Hydroxy 6 phenylhexanoic acid [periplasm] <=> 3 Hydroxy 6 phenylhexanoic acid [cytosol]

158. R 3 Hydroxyphenyl acid transport diffusion C70   periplasm (RHAP70tpp)
   3 Hydroxy 7 phenylheptanoic acid [periplasm] <=> 3 Hydroxy 7 phenylheptanoic acid [cytosol]

159. R 3 Hydroxyphenyl acid transport diffusion C80   periplasm (RHAP80tpp)
   3 Hydroxy 8 phenyloctanoic acid [periplasm] <=> 3 Hydroxy 8 phenyloctanoic acid [cytosol]

160. R 3 Hydroxyphenyl acid transport diffusion C90   periplasm (RHAP90tpp)
   3 Hydroxy 9 phenylnonanoic acid [periplasm] <=> 3 Hydroxy 9 phenylnonanoic acid [cytosol]

161. D-ribose transport via ABC system (periplasm) (RIBabcpp), EC 3.6.3.17
   ATP [cytosol] + H2O [cytosol] + D-Ribose [periplasm] => ADP [cytosol] + H+ [cytosol] + Phosphate [cytosol] + D-Ribose [cytosol]
   Genes: k141_57_59 or k141_68_153 or k141_83_71

162. L-rhamnose transport via proton symport (periplasm) (RMNtpp)
   H+ [periplasm] + L-Rhamnose [periplasm] => H+ [cytosol] + L-Rhamnose [cytosol]
   Genes: k141_47_30

163. Salmochelin S4 transport via ABC system periplasm (SALCHS4abcpp)
   ATP [cytosol] + H2O [cytosol] + Salmochelin-S4 [cytosol] => ADP [cytosol] + H+ [cytosol] + Phosphate [cytosol] + Salmochelin-S4 [periplasm]
   Genes: k141_68_132

164. Sulfite transport via ABC system (periplasm) (SO3abcpp)
   ATP [cytosol] + H2O [cytosol] + Sulfite [periplasm] => ADP [cytosol] + H+ [cytosol] + Phosphate [cytosol] + Sulfite [cytosol]
   Genes: k141_69_9

165. Sulfate transport via sodium symport (SO4t4pp_1)
   Sodium [periplasm] + Sulfate [periplasm] => Sodium [cytosol] + Sulfate [cytosol]
   Genes: k141_57_35

166. Sucrose transport via PEP:Pyr  (periplasm) (SUCptspp)
   Phosphoenolpyruvate [cytosol] + Sucrose [periplasm] => Pyruvate [cytosol] + Sucrose 6-phosphate [cytosol]
   Genes: k141_75_17

167. D-tartrate transport via proton symport (3 H) (periplasm) (TARTt2_3pp)
   3 H+ [periplasm] + D-tartrate [periplasm] => 3 H+ [cytosol] + D-tartrate [cytosol]
   Genes: k141_51_150

168. Thymidine transport in via proton symport (periplasm) (THMDt2pp)
   H+ [periplasm] + Thymidine [periplasm] => H+ [cytosol] + Thymidine [cytosol]
   Genes: k141_138_69

169. L-threonine transport via ABC system (periplasm) (THRabcpp)
   ATP [cytosol] + H2O [cytosol] + L-Threonine [periplasm] => ADP [cytosol] + H+ [cytosol] + Phosphate [cytosol] + L-Threonine [cytosol]
   Genes: k141_69_7 or (k141_57_59 and k141_69_7)

170. Trinitrotoluene transport via diffusion  periplasm to cytosol  irreversible (TNTtpp)
   2 4 6 Trinitrotoluene [periplasm] => 2 4 6 Trinitrotoluene [cytosol]

171. Toluene transport via diffusion (TOLtpp)
   Toluene [periplasm] => Toluene [cytosol]

172. Trehalose transport via PEP:Pyr PTS (periplasm) (TREptspp), EC 2.7.1.69
   Phosphoenolpyruvate [cytosol] + Trehalose [periplasm] => Pyruvate [cytosol] + Alpha,alpha'-Trehalose 6-phosphate [cytosol]
   Genes: k141_75_17

173. Tetracycline transport (TTRCYCt2pp)
   H+ [periplasm] + Tetracycline [periplasm] => H+ [cytosol] + Tetracycline [cytosol]

174. Uric acid transporter (URATEtpp)
   H+ [periplasm] + Urate [periplasm] => H+ [cytosol] + Urate [cytosol]
   Genes: k141_47_91

175. Uracil transport in via proton symport (periplasm) (URAt2pp)
   H+ [periplasm] + Uracil [periplasm] => H+ [cytosol] + Uracil [cytosol]
   Genes: k141_47_91 or k141_58_45

176. Urea transport via facilitate diffusion (periplasm) (UREAtpp)
   Urea [periplasm] <=> Urea [cytosol]
   Genes: k141_127_166

177. Uridine transport in via proton symport (periplasm) (URIt2pp)
   H+ [periplasm] + Uridine [periplasm] => H+ [cytosol] + Uridine [cytosol]
   Genes: k141_138_69

178. L-valine transport via ABC system (periplasm) (VALabcpp)
   ATP [cytosol] + H2O [cytosol] + L-Valine [periplasm] => ADP [cytosol] + H+ [cytosol] + Phosphate [cytosol] + L-Valine [cytosol]
   Genes: k141_39_8 or k141_69_7 or (k141_57_59 and k141_69_7) or (k141_69_7 and k141_91_34)

179. Xanthine transport in via proton symport (periplasm) (XANt2pp)
   H+ [periplasm] + Xanthine [periplasm] => H+ [cytosol] + Xanthine [cytosol]
   Genes: k141_47_91 or k141_58_45

180. Xanthosine transport via proton symport (periplasm) (XTSNt2rpp)
   H+ [periplasm] + Xanthosine [periplasm] => H+ [cytosol] + Xanthosine [cytosol]
   Genes: k141_138_69

181. D-xylose transport in via proton symport (periplasm) (XYLt2pp)
   H+ [periplasm] + D-Xylose [periplasm] => H+ [cytosol] + D-Xylose [cytosol]
   Genes: k141_138_5 or k141_17_37

182. 4-hydroxybenzoate transport out via antiporter (4HBZt3pp)
   4-Hydroxybenzoate [cytosol] + H+ [periplasm] => 4-Hydroxybenzoate [periplasm] + H+ [cytosol]
   Genes: k141_89_18

183. UHBZ1t LPAREN pp RPAREN (UHBZ1t_pp)
   4-Hydroxybenzoate [periplasm] + H+ [periplasm] => 4-Hydroxybenzoate [cytosol] + H+ [cytosol]

184. Autoinducer-2 ABC transporter (AI2abcpp)
   ATP [cytosol] + H2O [cytosol] + (2R,4S)-2-methyl-2,3,3,4-tetrahydroxytetrahydrofuran [periplasm] => ADP [cytosol] + H+ [cytosol] + (2R,4S)-2-methyl-2,3,3,4-tetrahydroxytetrahydrofuran [cytosol] + Phosphate [cytosol]
   Genes: k141_57_59

185. Quorum signal AI-2 exporter (AI2tpp)
   (2R,4S)-2-methyl-2,3,3,4-tetrahydroxytetrahydrofuran [cytosol] => (2R,4S)-2-methyl-2,3,3,4-tetrahydroxytetrahydrofuran [periplasm]

186. L-arabinose transport via ABC system (periplasm) (ARBabcpp), EC 3.6.3.17
   L-Arabinose [periplasm] + ATP [cytosol] + H2O [cytosol] => ADP [cytosol] + L-Arabinose [cytosol] + H+ [cytosol] + Phosphate [cytosol]
   Genes: k141_11_84 or k141_83_71

187. L-arabinose transport via proton antiport (periplasm) (ARBt3ipp)
   L-Arabinose [cytosol] + H+ [periplasm] => L-Arabinose [periplasm] + H+ [cytosol]
   Genes: k141_14_28

188. L-arabinose transport via proton symport (periplasm) (ARBt2rpp)
   L-Arabinose [periplasm] + H+ [periplasm] => L-Arabinose [cytosol] + H+ [cytosol]
   Genes: k141_103_94

189. Arsenate reversible transport via symport (periplasm) (ASO4rt2rpp)
   Arsenate [periplasm] + H+ [periplasm] => Arsenate [cytosol] + H+ [cytosol]
   Genes: k141_61_28

190. Arsenate transporter via sodium antiport (periplasm) (ASO4t4pp)
   Arsenate [cytosol] + Sodium [periplasm] => Arsenate [periplasm] + Sodium [cytosol]
   Genes: k141_17_46

191. Cadmium (Cd+2) transport out via proton antiport (periplasm) (CD2t4pp)
   Cadmium [cytosol] + H+ [periplasm] + Potassium [periplasm] => Cadmium [periplasm] + H+ [cytosol] + Potassium [cytosol]
   Genes: k141_12_1 or (k141_58_39 and k141_83_67)

192. Ammonium transport out via K+ antiport (periplasm) (NH4t4pp)
   Potassium [cytosol] + Ammonium [periplasm] => Potassium [periplasm] + Ammonium [cytosol]
   Genes: k141_57_40

193. Cobalt transport out via proton antiporter (periplasm) (COBALTt4pp)
   Co2+ [cytosol] + H+ [periplasm] + Potassium [periplasm] => Co2+ [periplasm] + H+ [cytosol] + Potassium [cytosol]
   Genes: k141_12_1 or (k141_58_39 and k141_83_67)

194. Iron(II) transport out via antiport (periplasm) (FE2t4pp)
   Fe2+ [cytosol] + H+ [periplasm] + Potassium [periplasm] => Fe2+ [periplasm] + H+ [cytosol] + Potassium [cytosol]
   Genes: k141_12_1 or (k141_58_39 and k141_83_67)

195. Iron (II) transport via ABC system (GTP) (periplasm) (FE2Gabcpp)
   Fe2+ [periplasm] + GTP [cytosol] + H2O [cytosol] => Fe2+ [cytosol] + GDP [cytosol] + H+ [cytosol] + Phosphate [cytosol]
   Genes: k141_15_9

196. H+/K+ gastric/non-gastric P-ATPase and ABC ATPase (periplasm) (HKtpp), EC 3.6.3.10, 3.6.3.12
   ATP [cytosol] + H2O [cytosol] + Potassium [periplasm] => ADP [cytosol] + H+ [periplasm] + Potassium [cytosol] + Phosphate [cytosol]
   Genes: k141_82_1 and k141_82_2 and k141_82_3

197. Nickel transport out via antiport (periplasm) (NI2t4pp)
   H+ [periplasm] + Potassium [periplasm] + Nickel [cytosol] => H+ [cytosol] + Potassium [cytosol] + Nickel [periplasm]
   Genes: k141_12_1 or (k141_58_39 and k141_83_67)

198. Zinc transport out via antiport (periplasm) (ZN2t4pp)
   H+ [periplasm] + Potassium [periplasm] + Zinc [cytosol] => H+ [cytosol] + Potassium [cytosol] + Zinc [periplasm]
   Genes: k141_12_1 or (k141_58_39 and k141_83_67)

199. D-carnitine transport via ABC system (periplasm) (CRNDabcpp)
   ATP [cytosol] + D-Carnitine [periplasm] + H2O [cytosol] => ADP [cytosol] + D-Carnitine [cytosol] + H+ [cytosol] + Phosphate [cytosol]
   Genes: (k141_132_6 and k141_132_7) or (k141_132_5 and k141_132_6 and k141_132_7)

200. L-carnitine/D-carnitine antiporter (periplasm) (CRNt8pp)
   D-Carnitine [cytosol] + L-Carnitine [periplasm] => D-Carnitine [periplasm] + L-Carnitine [cytosol]

201. Chromate transport via ABC system (periplasm) (CRO4abcpp)
   ATP [cytosol] + Chromate [periplasm] + H2O [cytosol] => ADP [cytosol] + Chromate [cytosol] + H+ [cytosol] + Phosphate [cytosol]
   Genes: k141_69_9

202. Chromate transport out via proton antiport (cytoplasm to periplasm) (CRO4t3pp)
   Chromate [cytosol] + H+ [periplasm] => Chromate [periplasm] + H+ [cytosol]
   Genes: k141_53_11

203. L-cysteine export via ABC system (cytoplasm to periplasm) (CYSabc2pp), EC 3.6.3.21
   ATP [cytosol] + L-Cysteine [cytosol] + H2O [cytosol] => ADP [cytosol] + L-Cysteine [periplasm] + H+ [cytosol] + Phosphate [cytosol]
   Genes: k141_138_111 or k141_68_132 or (k141_138_111 and k141_57_5) or (k141_2_21 and k141_57_5) or (k141_57_5 and k141_68_132)

204. L-cysteine uptake via ABC system (periplasm) (CYSabcpp), EC 3.6.3.21
   ATP [cytosol] + L-Cysteine [periplasm] + H2O [cytosol] => ADP [cytosol] + L-Cysteine [cytosol] + H+ [cytosol] + Phosphate [cytosol]
   Genes: k141_68_153

205. D-arabinose transport via ABC system (periplasm) (DARBabcpp)
   D Arabinose [periplasm] + ATP [cytosol] + H2O [cytosol] => ADP [cytosol] + D Arabinose [cytosol] + H+ [cytosol] + Phosphate [cytosol]
   Genes: k141_11_84

206. D-arabinose transport via proton antiport (periplasm) (DARBt3ipp)
   D Arabinose [cytosol] + H+ [periplasm] => D Arabinose [periplasm] + H+ [cytosol]
   Genes: k141_14_28

207. D-arabinose transport via proton symport (periplasm) (DARBt2rpp)
   D Arabinose [periplasm] + H+ [periplasm] => D Arabinose [cytosol] + H+ [cytosol]
   Genes: k141_103_94

208. Glycine betaine transport via ABC system (periplasm) (GLYBabcpp)
   ATP [cytosol] + Glycine betaine [periplasm] + H2O [cytosol] => ADP [cytosol] + Glycine betaine [cytosol] + H+ [cytosol] + Phosphate [cytosol]
   Genes: k141_132_7 or (k141_132_6 and k141_132_7) or (k141_132_5 and k141_132_6 and k141_132_7)

209. Glycine betaine transport via proton antiport (periplasm) (GLYBt3pp)
   Glycine betaine [cytosol] + H+ [periplasm] => Glycine betaine [periplasm] + H+ [cytosol]

210. Glycine transport in via sodium symport (periplasm) (GLYt4pp)
   Glycine [periplasm] + Sodium [periplasm] => Glycine [cytosol] + Sodium [cytosol]
   Genes: k141_47_88

211. Glycine transport via facillitated diffusion (GLYtpp)
   Glycine [cytosol] <=> Glycine [periplasm]
   Genes: k141_127_166

212. Glutathione export via ABC system (cytoplasm to periplasm) (GTHRDabc2pp)
   ATP [cytosol] + Reduced glutathione [cytosol] + H2O [cytosol] => ADP [cytosol] + Reduced glutathione [periplasm] + H+ [cytosol] + Phosphate [cytosol]
   Genes: k141_138_111 or k141_68_132 or (k141_138_111 and k141_57_5) or (k141_2_21 and k141_57_5) or (k141_57_5 and k141_68_132)

213. Reduced glutathione via ABC system (periplasm) (GTHRDabcpp)
   ATP [cytosol] + Reduced glutathione [periplasm] + H2O [cytosol] => ADP [cytosol] + Reduced glutathione [cytosol] + H+ [cytosol] + Phosphate [cytosol]
   Genes: k141_96_43

214. L-lysine transport via ABC system (periplasm) (LYSabcpp), EC 3.6.3.21
   ATP [cytosol] + H2O [cytosol] + L-Lysine [periplasm] => ADP [cytosol] + H+ [cytosol] + L-Lysine [cytosol] + Phosphate [cytosol]
   Genes: k141_68_153 or k141_69_9

215. L-lysine transport out via proton antiport (cytoplasm to periplasm) (LYSt3pp)
   H+ [periplasm] + L-Lysine [cytosol] => H+ [cytosol] + L-Lysine [periplasm]
   Genes: k141_58_81

216. Melibiose transport in via symport (periplasm) (MELIBt2pp)
   H+ [periplasm] + Melibiose [periplasm] => H+ [cytosol] + Melibiose [cytosol]

217. Melibiose transport in via antiport (periplasm) (MELIBt3ipp)
   H+ [periplasm] + Melibiose [cytosol] => H+ [cytosol] + Melibiose [periplasm]
   Genes: k141_14_28

218. Manganese transport in via permease (no H+) (MN2tipp)
   Manganese [cytosol] => Manganese [periplasm]
   Genes: k141_101_176

219. Manganese (Mn+2) transport in via proton symport (periplasm) (MNt2pp)
   H+ [periplasm] + Manganese [periplasm] => H+ [cytosol] + Manganese [cytosol]
   Genes: k141_66_14 or k141_75_34

220. Protoheme transport via ABC system  periplasm to cytosol (PHEME2abcpp)
   ATP [cytosol] + H2O [cytosol] + Protoheme [periplasm] => ADP [cytosol] + H+ [cytosol] + Protoheme [cytosol] + Phosphate [cytosol]
   Genes: k141_83_8 and k141_91_87

221. Protoheme transport via ABC system (periplasm) (PHEMEabcpp), EC 3.6.3.41
   ATP [cytosol] + H2O [cytosol] + Protoheme [cytosol] => ADP [cytosol] + H+ [cytosol] + Protoheme [periplasm] + Phosphate [cytosol]
   Genes: k141_96_43

222. Spermidine transport via ABC system (periplasm) (SPMDabcpp), EC 3.6.3.31
   ATP [cytosol] + H2O [cytosol] + Spermidine [periplasm] => ADP [cytosol] + H+ [cytosol] + Phosphate [cytosol] + Spermidine [cytosol]
   Genes: k141_2_6 or (k141_2_4 and k141_2_6) or (k141_2_5 and k141_2_6) or (k141_2_4 and k141_2_5 and k141_2_6)

223. Spermidine transport out via proton antiport (periplasm) (SPMDt3pp)
   H+ [periplasm] + Spermidine [cytosol] => H+ [cytosol] + Spermidine [periplasm]